One subsystem of AGORA2 Escherichia coli NCCP15657, a genome-scale metabolic model of Escherichia coli NCCP15657, version 2.01: 5 reactions and 11 genes.

1. Propanoate:CoA ligase (AMP-forming) irreversible
   ATP + proton + Propionate => Propinol adenylate + Diphosphate  (cytosol)
   Genes: WAK_RS0101495 or WP_000078239.1

2. Propinol Adenylate:Coa Ligase (AMP-Forming) Ec:6.2.1.17 Ec:6.2.1.1
   Propinol adenylate + Coenzyme A <=> AMP + proton + Propanoyl-CoA  (cytosol)
   Genes: WAK_RS0101495 or WP_000078239.1

3. ATP:(R)-Glycerate 3-Phosphotransferase Ec:2.7.1.31
   ATP + D-glycerate => 3-Phospho-D-glycerate + ADP + proton  (cytosol)
   Genes: (WAK_RS0119160 or WP_000706355.1 or WP_001299416.1) or (WP_000789751.1_B or WAK_RS0104420 or WAK_RS0111085 or WAK_RS0124765 or WP_000789751.1_A)

4. Isocitrate:NADP+ Oxidoreductase (Decarboxylating) Ec:1.1.1.42
   Isocitrate + Nicotinamide adenine dinucleotide phosphate <=> oxalatosuccinate(3-) + proton + Nicotinamide adenine dinucleotide phosphate - reduced  (cytosol)
   Genes: WAK_RS0116515

5. Oxalosuccinate:NADP+ Oxidoreductase (Decarboxylating) Ec:1.1.1.42
   oxalatosuccinate(3-) + proton => 2-Oxoglutarate + Carbon dioxide  (cytosol)
   Genes: WAK_RS0116515

Subsystem: Unassigned